De Novo Triacylglycerol Biosynthesis TG(20:4(8Z,11Z,14Z,17Z)/20:3(8Z,11Z,14Z)/22:5(7Z,10Z,13Z,16Z,19Z)) (SMP0035289, PW036191)

Organism: Homo sapiens
Category: Metabolite Pathway / Metabolic

Description:
A triglyceride (TG, triacylglycerol, TAG, or triacylglyceride) is an ester derived from glycerol and three fatty acids. Triglycerides are the main constituents of body fat in humans and other animals, as well as vegetable fat. They are also present in the blood to enable the bidirectional transference of adipose fat and blood glucose from the liver, and are a major component of human skin oils. (Wikipedia) De novo biosynthesis of triglycerides is also known as the phosphatidic acid pathway, and it is mainly associated with the liver and adipose tissue. All membrane-localized enzymes are coloured dark green in the image. First, dihydroxyacetone phosphate (or glycerone phosphate) from glycolysis is used by the cytosolic enzyme glycerol-3-phosphate dehydrogenase [NAD(+)] to synthesize sn-glycerol 3-phosphate. Second, the mitochondrial outer membrane enzyme glycerol-3-phosphate acyltransferase esterifies an acyl-group to the sn-1 position of sn-glycerol 3-phosphate to form 1-acyl-sn-glycerol 3-phosphate (lysophosphatidic acid or LPA). The next three steps are localized to the endoplasmic reticulum membrane. The enzyme 1-acyl-sn-glycerol-3-phosphate acyltransferase converts LPA into phosphatidic acid (1,2-diacyl-sn-glycerol 3-phosphate) by esterifying an acyl-group to the sn-2 position of the glycerol backbone. Next, magnesium-dependent phosphatidate phosphatase catalyzes the conversion of phosphatidic acid into diacylglycerol. Last, the enzyme diacylglycerol O-acyltransferase synthesizes triacylglycerol from diacylglycerol and a fatty acyl-CoA.

Reactions and transport:
1. NADH + Dihydroxyacetone phosphate + Hydrogen Ion => NAD + Glycerol 3-phosphate; catalyst: Glycerol-3-phosphate dehydrogenase [NAD(+)], cytoplasmic (GPD1)
2. Eicosatetraenoyl-CoA + Glycerol 3-phosphate => Coenzyme A + LPA(20:4(8Z,11Z,14Z,17Z)/0:0); catalyst: Glycerol-3-phosphate acyltransferase 1, mitochondrial (GPAM)
3. Dihomo-gamma-Linolenoyl-CoA + LPA(20:4(8Z,11Z,14Z,17Z)/0:0) => Coenzyme A + PA(20:4(8Z,11Z,14Z,17Z)/20:3(8Z,11Z,14Z)); catalyst: 1-acyl-sn-glycerol-3-phosphate acyltransferase alpha (AGPAT1)
4. Water + PA(20:4(8Z,11Z,14Z,17Z)/20:3(8Z,11Z,14Z)) => DG(20:4(8Z,11Z,14Z,17Z)/20:3(8Z,11Z,14Z)/0:0) + Phosphate; catalyst: Phosphatidate phosphatase LPIN1 (LPIN1)
5. DG(20:4(8Z,11Z,14Z,17Z)/20:3(8Z,11Z,14Z)/0:0) + Clupanodonoyl-CoA => Coenzyme A + TG(20:4(8Z,11Z,14Z,17Z)/20:3(8Z,11Z,14Z)/22:5(7Z,10Z,13Z,16Z,19Z)); catalyst: Diacylglycerol O-acyltransferase 1 (DGAT1)

Linked pathways:
Glycolysis via Dihydroxyacetone phosphate

Proteins:
Glycerol-3-phosphate acyltransferase 1, mitochondrial (GPAM, Q9HCL2); Glycerol-3-phosphate dehydrogenase [NAD(+)], cytoplasmic (GPD1, P21695); 1-acyl-sn-glycerol-3-phosphate acyltransferase alpha (AGPAT1, Q99943); Diacylglycerol O-acyltransferase 1 (DGAT1, O75907); Phosphatidate phosphatase LPIN1 (LPIN1, Q14693)

Metabolites:
Clupanodonoyl-CoA; Coenzyme A; DG(20:4(8Z,11Z,14Z,17Z)/20:3(8Z,11Z,14Z)/0:0); Dihomo-gamma-Linolenoyl-CoA; Dihydroxyacetone phosphate; Eicosatetraenoyl-CoA; Glycerol 3-phosphate; Hydrogen Ion; LPA(20:4(8Z,11Z,14Z,17Z)/0:0); NAD; NADH; PA(20:4(8Z,11Z,14Z,17Z)/20:3(8Z,11Z,14Z)); Phosphate; TG(20:4(8Z,11Z,14Z,17Z)/20:3(8Z,11Z,14Z)/22:5(7Z,10Z,13Z,16Z,19Z)); Water

References:
PMID 18238778, PMID 21873652, PMID 16214399, PMID 8944226, PMID 24549054, PMID 7772607, PMID 14702039, PMID 17974005